# Propanoate metabolism - Bacillus thuringiensis Bt407
KEGG pathway btg00640
Organism: Bacillus thuringiensis Bt407 (Prokaryotes > Bacteria > Bacilli > Bacillus)
Projected from a reference pathway through KEGG orthologs, so not all of it need apply to this organism.
Class: Metabolism > Carbohydrate metabolism

[Reactions]
Propanoyl-CoA <=> Propenoyl-CoA. Electron-transferring flavoprotein + Propanoyl-CoA <=> Reduced electron-transferring flavoprotein + Propenoyl-CoA (R04432, EC 1.3.8.1). Catalysed by butyryl-CoA dehydrogenase: acdA (BTB_c55430).
3-Oxopropanoate => Acetyl-CoA. 3-Oxopropanoate + CoA + NAD+ <=> Acetyl-CoA + CO2 + NADH + H+ (R00705, EC 1.2.1.18, 1.2.1.27). Catalysed by malonate-semialdehyde dehydrogenase (acetylating) / methylmalonate-semialdehyde dehydrogenase: iolA (BTB_c23730).
3-Oxopropanoate => Acetyl-CoA. 3-Oxopropanoate + CoA + NADP+ <=> Acetyl-CoA + CO2 + NADPH + H+ (R00706, EC 1.2.1.18). Catalysed by malonate-semialdehyde dehydrogenase (acetylating) / methylmalonate-semialdehyde dehydrogenase: iolA.
(S)-Methylmalonyl-CoA <=> (R)-Methylmalonyl-CoA. (R)-Methylmalonyl-CoA <=> (S)-Methylmalonyl-CoA (R02765, EC 5.1.99.1). Catalysed by methylmalonyl-CoA/ethylmalonyl-CoA epimerase: BTB_c18910.
Oxaloacetate + Propanoyl-CoA <=> 2-Methylcitrate. 2-Methylcitrate + CoA <=> Propanoyl-CoA + Oxaloacetate + H2O (R00931, EC 2.3.3.5). Catalysed by 2-methylcitrate synthase: citZ (BTB_c47460).
2-Methylcitrate => (Z)-But-2-ene-1,2,3-tricarboxylate. 2-Methylcitrate <=> (Z)-But-2-ene-1,2,3-tricarboxylate + H2O (R04424, EC 4.2.1.79). Catalysed by 2-methylcitrate dehydratase: prpD (BTB_c23690).
(Z)-But-2-ene-1,2,3-tricarboxylate <=> (2S,3R)-3-Hydroxybutane-1,2,3-tricarboxylate. (2S,3R)-3-Hydroxybutane-1,2,3-tricarboxylate <=> (Z)-But-2-ene-1,2,3-tricarboxylate + H2O (R04425, EC 4.2.1.99). Catalysed by aconitate hydratase A / 2-methylisocitrate dehydratase: citB (BTB_c36950).
(2S,3R)-3-Hydroxybutane-1,2,3-tricarboxylate <=> Succinate. (2S,3R)-3-Hydroxybutane-1,2,3-tricarboxylate <=> Pyruvate + Succinate (R00409, EC 4.1.3.30). Catalysed by isocitrate/methylisocitrate lyase: aceA (BTB_c11810); methylisocitrate lyase: prpB (BTB_c23700).
Propanoyl-CoA <=> Propionyladenylate. Propionyladenylate + CoA <=> AMP + Propanoyl-CoA (R00926, EC 6.2.1.1). Catalysed by acetyl-CoA synthetase: acsA1 (BTB_c25920), BTB_c47980, acsA2 (BTB_c48160).
Propionyladenylate <=> Propanoate. ATP + Propanoate <=> Diphosphate + Propionyladenylate (R01354, EC 6.2.1.1). Catalysed by acetyl-CoA synthetase: acsA1, BTB_c47980, acsA2.
Propanoyl phosphate <=> Propanoyl-CoA. Propanoyl-CoA + Orthophosphate <=> Propanoyl phosphate + CoA (R00921, EC 2.3.1.8). Catalysed by phosphate acetyltransferase: pta (BTB_c55870).
2-Oxobutanoate <=> Propanoyl-CoA. 2-Oxobutanoate + CoA <=> Propanoyl-CoA + Formate (R06987, EC 2.3.1.54). Catalysed by formate C-acetyltransferase: pflB (BTB_c05050).
Thiamin diphosphate + 2-Oxobutanoate => 2-(alpha-Hydroxypropyl)thiamine diphosphate. 2-Oxobutanoate + Thiamin diphosphate <=> 2-(alpha-Hydroxypropyl)thiamine diphosphate + CO2 (R10996, EC 1.2.4.4). Catalysed by 2-oxoisovalerate dehydrogenase E1 component subunit alpha: bfmBAA (BTB_c43030); 2-oxoisovalerate dehydrogenase E1 component subunit beta: bfmBAB (BTB_c43020).
2-(alpha-Hydroxypropyl)thiamine diphosphate + Enzyme N6-(lipoyl)lysine <=> Enzyme N6-(S-propyldihydrolipoyl)lysine + Thiamin diphosphate (R10997, EC 1.2.4.4). Catalysed by 2-oxoisovalerate dehydrogenase E1 component subunit alpha: bfmBAA; 2-oxoisovalerate dehydrogenase E1 component subunit beta: bfmBAB.
Enzyme N6-(S-propyldihydrolipoyl)lysine => Enzyme N6-(dihydrolipoyl)lysine + Propanoyl-CoA. Propanoyl-CoA + Enzyme N6-(dihydrolipoyl)lysine <=> CoA + Enzyme N6-(S-propyldihydrolipoyl)lysine (R10998, EC 2.3.1.168). Catalysed by 2-oxoisovalerate dehydrogenase E2 component (dihydrolipoyl transacylase): bfmBB (BTB_c43010).
Enzyme N6-(dihydrolipoyl)lysine => Enzyme N6-(lipoyl)lysine. Enzyme N6-(dihydrolipoyl)lysine + NAD+ <=> Enzyme N6-(lipoyl)lysine + NADH + H+ (R07618, EC 1.8.1.4). Catalysed by dihydrolipoyl dehydrogenase: acoL (BTB_c28900), pdhD (BTB_c41030), bfmBC (BTB_c43040).
Propanoate <=> Propanoyl phosphate. ATP + Propanoate <=> ADP + Propanoyl phosphate (R01353, EC 2.7.2.1). Catalysed by acetate kinase: ackA (BTB_c47900).
Propenoyl-CoA => Propanoyl-CoA. Propanoyl-CoA + NADP+ <=> Propenoyl-CoA + NADPH + H+ (R00919, EC 1.3.1.-). Catalysed by acrylyl-CoA reductase (NADPH): yhfP (BTB_c08730).
beta-Alanine <=> 3-Oxopropanoate. beta-Alanine + 2-Oxoglutarate <=> 3-Oxopropanoate + L-Glutamate (R00908, EC 2.6.1.19). Catalysed by 4-aminobutyrate aminotransferase / (S)-3-amino-2-methylpropionate transaminase / 5-aminovalerate transaminase: gabT (BTB_c03730).
Acetyl-CoA => Malonyl-CoA. ATP + Acetyl-CoA + HCO3- <=> ADP + Orthophosphate + Malonyl-CoA (R00742, EC 6.4.1.2). Catalysed by acetyl-CoA carboxylase, biotin carboxylase subunit: accC2 (BTB_c25870), accC1 (BTB_c43250); acetyl-CoA carboxylase carboxyl transferase subunit alpha: accA1 (BTB_c31110), accA2 (BTB_c47520); acetyl-CoA carboxylase carboxyl transferase subunit beta: accD (BTB_c47530); acetyl-CoA carboxylase biotin carboxyl carrier protein: BTB_c25880, accB (BTB_c43260).
(S)-Methylmalonate semialdehyde => Propanoyl-CoA. (S)-Methylmalonate semialdehyde + CoA + NAD+ <=> Propanoyl-CoA + CO2 + NADH + H+ (R00935, EC 1.2.1.27). Catalysed by malonate-semialdehyde dehydrogenase (acetylating) / methylmalonate-semialdehyde dehydrogenase: iolA.
Succinate <=> Succinyl-CoA. ATP + Succinate + CoA <=> ADP + Orthophosphate + Succinyl-CoA (R00405, EC 6.2.1.5). Catalysed by succinyl-CoA synthetase alpha subunit: sucD (BTB_c39610); succinyl-CoA synthetase beta subunit: sucC (BTB_c39620).
2-Hydroxybutanoic acid <=> 2-Oxobutanoate. 2-Hydroxybutanoic acid + NAD+ <=> 2-Oxobutanoate + NADH + H+ (R01000, EC 1.1.1.27). Catalysed by L-lactate dehydrogenase: ldh2 (BTB_c19920), ldh3 (BTB_c50330), ldh4 (BTB_c52230).
Glycerone phosphate => Methylglyoxal. Glycerone phosphate <=> Methylglyoxal + Orthophosphate (R01016, EC 4.2.3.3). Catalysed by methylglyoxal synthase: mgsA (BTB_c15740).
(S)-Lactaldehyde <=> Methylglyoxal. (S)-Lactaldehyde + NADP+ <=> Methylglyoxal + NADPH + H+ (R02260, EC 1.1.1.283). Catalysed by methylglyoxal/glyoxal reductase: yvgN1 (BTB_c02190), yvgN2 (BTB_c42340), BTB_c52890.

[Modules complete in this genome]
Methylcitrate cycle (M00982)
